TCA cycle IV (2-oxoglutarate decarboxylase) in Phenylobacterium zucineum
Subsystem of Phenylobacterium-zucineum (paromita98/RECONSTRUCTION-OF-GENOME-SCALE-METABOLIC-MODEL), a genome-scale metabolic model of Phenylobacterium zucineum. It holds 27 reactions and 11 genes.

reaction | equation | compartment | EC | gene rule | PMID
(S)-malate:NAD+ oxidoreductase | NAD + L-Malate <-> H+ + NADH + Oxaloacetate | cytosol | 1.1.1.37 | NC_011144_1_141459_142436 | -
acetyl-CoA:oxaloacetate C-acetyltransferase (thioester-hydrolysing) | H2O + Acetyl-CoA + Oxaloacetate -> H+ + CoA + Citrate | cytosol | 2.3.3.3, 2.3.3.16, 2.3.3.1, 4.1.3.7 | - | -
citrate hydroxymutase | Citrate <-> Isocitrate | cytosol | 4.2.1.3, 4.2.1.4 | - | -
Isocitrate:NADP+ oxidoreductase (decarboxylating) | NADP + Isocitrate -> CO2 + 2-Oxoglutarate + NADPH | cytosol | 1.1.1.42 | NC_011144_1_1098777_1097584 | -
2-Oxoglutarate carboxy-lyase | H+ + 2-Oxoglutarate -> CO2 + 4-Oxobutanoate | cytosol | 4.1.1.71 | NC_011144_1_967268_965556 | -
Succinate-semialdehyde:NADP+ oxidoreductase | H2O + NADP + 4-Oxobutanoate -> 2 H+ + NADPH + Succinate | cytosol | 1.2.1.79 | NC_011144_1_1842022_1843398 or NC_011144_1_2233759_2232326 or NC_011144_1_2827533_2826115 or NC_011144_1_3263062_3261716 | -
fumarate reductase complex (i.e. FRD, involved in anaerobic respiration, repressed in aerobic respiration) | Succinate + Ubiquinone-8 -> Fumarate + Ubiquinol-8 | cytosol | 1.3.5.1 | NC_011144_1_209080_210864 or NC_011144_1_210980_211666 | -
(S)-malate hydro-lyase (fumarate-forming) | L-Malate <-> H2O + Fumarate | cytosol | 4.2.1.2 | NC_011143_1_83157_81904 or NC_011144_1_864980_863595 | -
fumarate reductase | Fumarate + Menaquinol 8 -> Succinate + Menaquinone 8 | cytosol | 1.3.5.1 | NC_011144_1_209080_210864 or NC_011144_1_210980_211666 | -
Succinic dehydrogenase | Succinate + Ubiquinone-6 -> Fumarate + Ubiquinol-6 | cytosol | 1.3.5.1 | NC_011144_1_209080_210864 or NC_011144_1_210980_211666 | -
fumarate reductase | Fumarate + 2-Demethylmenaquinol 8 -> Succinate + 2-Demethylmenaquinone 8 | cytosol | 1.3.5.1 | NC_011144_1_209080_210864 or NC_011144_1_210980_211666 | -
succinate dehydrogenase (menaquinol 7:0 proton) | Fumarate [cytosol] + mql7 [extracellular space] <-> Succinate [cytosol] + Menaquinone 7 [extracellular space] | several | 1.3.5.1 | NC_011144_1_209080_210864 or NC_011144_1_210980_211666 | -
succinate dehydrogenase (methylmenaquinol 7: 0proton) | Fumarate [cytosol] + methymenaquinol 7 [extracellular space] -> Succinate [cytosol] + methylmenaquinone 7 [extracellular space] | several | 1.3.5.1 | NC_011144_1_209080_210864 or NC_011144_1_210980_211666 | -
menaquinone biosynthesis protein-related | H+ + 2-Oxoglutarate + Isochorismate -> CO2 + Pyruvate + SHCHC | cytosol | 4.1.1.71 | NC_011144_1_967268_965556 | -
Isocitrate:NADP+ oxidoreductase (decarboxylating) | NADP + Isocitrate <-> H+ + NADPH + Oxalosuccinate | cytosol | 1.1.1.42 | NC_011144_1_1098777_1097584 | -
oxalosuccinate carboxy-lyase (2-oxoglutarate-forming) | H+ + Oxalosuccinate -> CO2 + 2-Oxoglutarate | cytosol | 1.1.1.42 | NC_011144_1_1098777_1097584 | -
Isocitrate:NADP+ oxidoreductase | NADP + D-threo-Isocitric acid <-> H+ + NADPH + Oxalosuccinate | cytosol | 1.1.1.42 | NC_011144_1_1098777_1097584 | -
Isocitrate:NADP+ oxidoreductase | NADP + D-erythro-Isocitric acid <-> H+ + NADPH + Oxalosuccinate | cytosol | 1.1.1.42 | NC_011144_1_1098777_1097584 | -
isocitrate hydro-lyase (cis-aconitate-forming) | Isocitrate <-> H2O + cis-Aconitate | cytosol | 4.2.1.3, 4.2.1.4 | - | -
citrate hydro-lyase (cis-aconitate-forming) | Citrate <-> H2O + cis-Aconitate | cytosol | 4.2.1.3, 4.2.1.4 | - | -
isocitrate hydro-lyase (cis-aconitate-forming) | D-threo-Isocitric acid <-> H2O + cis-Aconitate | cytosol | 4.2.1.3, 4.2.1.4 | - | -
isocitrate hydro-lyase (cis-aconitate-forming) | D-erythro-Isocitric acid <-> H2O + cis-Aconitate | cytosol | 4.2.1.3, 4.2.1.4 | - | -
citrate hydroxymutase | Citrate <-> D-threo-Isocitric acid | cytosol | 4.2.1.3, 4.2.1.4 | - | -
Isocitrate:NADP+ oxidoreductase (decarboxylating) | NADP + D-threo-Isocitric acid -> CO2 + 2-Oxoglutarate + NADPH | cytosol | 1.1.1.42 | NC_011144_1_1098777_1097584 | -
citrate hydroxymutase | Citrate <-> D-erythro-Isocitric acid | cytosol | 4.2.1.3, 4.2.1.4 | - | -
Isocitrate:NADP+ oxidoreductase (decarboxylating) | NADP + D-erythro-Isocitric acid -> CO2 + 2-Oxoglutarate + NADPH | cytosol | 1.1.1.42 | NC_011144_1_1098777_1097584 | -
alpha-ketoglutarate decarboxylase | CO2 + Succinatesemialdehyde-thiamindiphosphateanion -> H+ + TPP + 2-Oxoglutarate | cytosol | 4.1.1.71 | NC_011144_1_967268_965556 | -

Genes: NC_011144_1_1098777_1097584, NC_011144_1_967268_965556, NC_011144_1_141459_142436, NC_011144_1_1842022_1843398, NC_011144_1_2233759_2232326, NC_011144_1_2827533_2826115, NC_011144_1_3263062_3261716, NC_011143_1_83157_81904, NC_011144_1_864980_863595, NC_011144_1_209080_210864, NC_011144_1_210980_211666